. (ModelSEED/MicrobiomeNotebooks): One carbon pool by folate
Organism: Parabacteroides johnsonii DSM 18315
10 reactions and 10 genes.
The model file names no subsystems; reactions are grouped by the subsystem or pathway that their identifiers have in BiGG, VMH, KEGG or MetaCyc, so a group may be only a fragment of its pathway.

reaction | equation | compartment | EC | gene rule | PMID
rxn00910_c0: 5-methyltetrahydrofolate:NADP+ oxidoreductase | NADP + 5-Methyltetrahydrofolate <-> NADPH + H+ + 5-10-Methylenetetrahydrofolate | cytosol | 1.5.1.20 | HENFFC_07905 | -
rxn00907_c0: 5,10-methylenetetrahydrofolate:NADP+ oxidoreductase | NADP + 5-10-Methylenetetrahydrofolate <-> NADPH + 5-10-Methenyltetrahydrofolate | cytosol | 1.5.1.5 | HENFFC_02655 | -
rxn01211_c0: 5,10-Methenyltetrahydrofolate 5-hydrolase(decyclizing) | H2O + 5-10-Methenyltetrahydrofolate <-> H+ + 10-Formyltetrahydrofolate | cytosol | 3.5.4.9 | HENFFC_02655 or HENFFC_18965 | -
rxn01654_c0: 5-Formiminotetrahydrofolate ammonia-lyase (cyclizing) | NH3 + 5-10-Methenyltetrahydrofolate -> 2 H+ + 5-Formiminotetrahydrofolate | cytosol | 4.3.1.4 | HENFFC_18965 | -
rxn03005_c0: rxn03005 | 2 H+ + Tetrahydrofolate + N-Formyl-GAR <-> H2O + 5-10-Methenyltetrahydrofolate + GAR | cytosol | 2.1.2.2 | HENFFC_16750 | -
rxn01652_c0: S-Aminomethyldihydrolipoylprotein:(6S)-tetrahydrofolate aminomethyltransferase (ammonia-forming) | H2O + 5-10-Methenyltetrahydrofolate <-> H+ + 5-Formyltetrahydrofolate | cytosol | 2.1.2.10 | HENFFC_06850 | -
rxn04954_c0: 5-methyltetrahydrofolate:NAD+ oxidoreductase | NAD + 5-Methyltetrahydrofolate <-> NADH + H+ + 5-10-Methylenetetrahydrofolate | cytosol | 1.5.1.20 | HENFFC_07905 | -
rxn00690_c0: Formate:tetrahydrofolate ligase (ADP-forming) | ATP + Formate + Tetrahydrofolate -> ADP + Phosphate + 10-Formyltetrahydrofolate | cytosol | 6.3.4.3 | HENFFC_05950 | -
rxn00686_c0: 5,6,7,8-Tetrahydrofolate:NADP+ oxidoreductase | NADP + Tetrahydrofolate <-> NADPH + H+ + Dihydrofolate | cytosol | 1.5.1.3 | HENFFC_08835 or HENFFC_12170 or HENFFC_15825 or HENFFC_19480 | -
rxn01602_c0: Dihydrofolate:NADP+ oxidoreductase | NADP + Dihydrofolate <-> NADPH + H+ + Folate | cytosol | 1.5.1.3 | HENFFC_08835 or HENFFC_12170 or HENFFC_15825 or HENFFC_19480 | -

Genes: HENFFC_07905, HENFFC_02655, HENFFC_18965, HENFFC_05950, HENFFC_16750, HENFFC_06850, HENFFC_08835, HENFFC_12170, HENFFC_15825, HENFFC_19480